AGORA2 Staphylococcus aureus subsp aureus USA300: Fatty acid synthesis
Organism: Staphylococcus aureus subsp aureus USA300
124 reactions and 11 genes.

1. 2-methylpropionyl-ACPmalonyl-[acyl-carrier-protein] C-acyltransferase (decarboxylating), EC 2.3.1.41
   2-methylpropionyl-ACP,isobutyryl-ACP + H+ + Malonyl-[acyl-carrier protein] → 4-methyl-3-oxo-pentanoyl-ACP + acyl carrier protein + CO2  (cytosol)
   Genes: NRS_RS04980 and NRS_RS04975

2. 4-methyl-3-oxo-pentanoyl-ACPNADP+ oxidoreductase, EC 1.1.1.100
   4-methyl-3-oxo-pentanoyl-ACP + H+ + NADPH ⇌ 4-methyl-3-hydroxy-pentanoyl-ACP + NADP+  (cytosol)
   Genes: NRS_RS06310

3. 3-methylbutanoyl-ACPmalonyl-[acyl-carrier-protein] C-acyltransferase (decarboxylating), EC 2.3.1.41
   3-methylbutanoyl-ACP,isovaleryl-ACP + H+ + Malonyl-[acyl-carrier protein] → 5-methyl-3-oxo-hexanoyl-ACP + acyl carrier protein + CO2  (cytosol)
   Genes: NRS_RS04975 and NRS_RS04980

4. 5-methyl-3-oxo-hexanoyl-ACPNADP+ oxidoreductase, EC 1.1.1.100
   5-methyl-3-oxo-hexanoyl-ACP + H+ + NADPH ⇌ 5-methyl-3-hydroxy-hexanoyl-ACP + NADP+  (cytosol)
   Genes: NRS_RS06310

5. 5-methyl-3-hydroxy-hexanoyl-ACP hydro-lyase, EC 4.2.1.59
   5-methyl-3-hydroxy-hexanoyl-ACP → 5-methyl-trans-hex-2-enoyl-ACP + H2O  (cytosol)

6. 5-methyl-trans-hex-2-enoyl-ACPNAD+ oxidoreductase (A-specific), EC 1.3.1.9
   5-methyl-trans-hex-2-enoyl-ACP + H+ + NADH → 5-methyl-hexanoyl-ACP + NAD+  (cytosol)
   Genes: NRS_RS05115

7. 5-methyl-hexanoyl-ACPmalonyl-[acyl-carrier-protein] C-acyltransferase (decarboxylating), EC 2.3.1.41
   5-methyl-hexanoyl-ACP + H+ + Malonyl-[acyl-carrier protein] → 7-methyl-3-oxo-octanoyl-ACP + acyl carrier protein + CO2  (cytosol)
   Genes: NRS_RS04980 and NRS_RS04975

8. 7-methyl-3-oxo-octanoyl-ACPNADP+ oxidoreductase, EC 1.1.1.100
   7-methyl-3-oxo-octanoyl-ACP + H+ + NADPH ⇌ 7-methyl-3-hydroxy-octanoyl-ACP + NADP+  (cytosol)
   Genes: NRS_RS06310

9. 7-methyl-3-hydroxy-octanoyl-ACP hydro-lyase, EC 4.2.1.59
   7-methyl-3-hydroxy-octanoyl-ACP → 7-methyl-trans-oct-2-enoyl-ACP + H2O  (cytosol)

10. 7-methyl-trans-oct-2-enoyl-ACPNAD+ oxidoreductase (A-specific), EC 1.3.1.9
   7-methyl-trans-oct-2-enoyl-ACP + H+ + NADH → 7-methyl-octanoyl-ACP + NAD+  (cytosol)
   Genes: NRS_RS05115

11. 7-methyl-octanoyl-ACPmalonyl-[acyl-carrier-protein] C-acyltransferase (decarboxylating), EC 2.3.1.41
   7-methyl-octanoyl-ACP + H+ + Malonyl-[acyl-carrier protein] → 9-methyl-3-oxo-decanoyl-ACP + acyl carrier protein + CO2  (cytosol)
   Genes: NRS_RS04980 and NRS_RS04975

12. 9-methyl-3-oxo-decanoyl-ACPNADP+ oxidoreductase, EC 1.1.1.100
   9-methyl-3-oxo-decanoyl-ACP + H+ + NADPH ⇌ 9-methyl-3-hydroxy-decanoyl-ACP + NADP+  (cytosol)
   Genes: NRS_RS06310

13. 9-methyl-3-hydroxy-decanoyl-ACP hydro-lyase, EC 4.2.1.59
   9-methyl-3-hydroxy-decanoyl-ACP → 9-methyl-trans-dec-2-enoyl-ACP + H2O  (cytosol)

14. 9-methyl-trans-dec-2-enoyl-ACPNAD+ oxidoreductase (A-specific), EC 1.3.1.9
   9-methyl-trans-dec-2-enoyl-ACP + H+ + NADH → 9-methyl-decanoyl-ACP + NAD+  (cytosol)
   Genes: NRS_RS05115

15. 9-methyl-decanoyl-ACPmalonyl-[acyl-carrier-protein] C-acyltransferase (decarboxylating), EC 2.3.1.41
   9-methyl-decanoyl-ACP + H+ + Malonyl-[acyl-carrier protein] → 11-methyl-3-oxo-dodecanoyl-ACP + acyl carrier protein + CO2  (cytosol)
   Genes: NRS_RS04975 and NRS_RS04980

16. 11-methyl-3-oxo-dodecanoyl-ACPNADP+ oxidoreductase, EC 1.1.1.100
   11-methyl-3-oxo-dodecanoyl-ACP + H+ + NADPH ⇌ 11-methyl-3-hydroxy-dodecanoyl-ACP + NADP+  (cytosol)
   Genes: NRS_RS06310

17. 11-methyl-3-hydroxy-dodecanoyl-ACP hydro-lyase, EC 4.2.1.59
   11-methyl-3-hydroxy-dodecanoyl-ACP → 11-methyl-trans-dodec-2-enoyl-ACP + H2O  (cytosol)

18. 11-methyl-trans-dodec-2-enoyl-ACPNAD+ oxidoreductase (A-specific), EC 1.3.1.9
   11-methyl-trans-dodec-2-enoyl-ACP + H+ + NADH → 11-methyl-dodecanoyl-ACP + NAD+  (cytosol)
   Genes: NRS_RS05115

19. 11-methyl-dodecanoyl-ACPmalonyl-[acyl-carrier-protein] C-acyltransferase (decarboxylating), EC 2.3.1.41
   11-methyl-dodecanoyl-ACP + H+ + Malonyl-[acyl-carrier protein] → 13-methyl-3-oxo-tetra-decanoyl-ACP + acyl carrier protein + CO2  (cytosol)
   Genes: NRS_RS04980 and NRS_RS04975

20. 13-methyl-3-oxo-tetra-decanoyl-ACPNADP+ oxidoreductase, EC 1.1.1.100
   13-methyl-3-oxo-tetra-decanoyl-ACP + H+ + NADPH ⇌ 13-methyl-3-hydroxy-tetra-decanoyl-ACP + NADP+  (cytosol)
   Genes: NRS_RS06310

21. 13-methyl-3-hydroxy-tetra-decanoyl-ACP hydro-lyase, EC 4.2.1.59
   13-methyl-3-hydroxy-tetra-decanoyl-ACP → 13-methyl-trans-tetra-dec-2-enoyl-ACP + H2O  (cytosol)

22. 13-methyl-trans-tetra-dec-2-enoyl-ACPNAD+ oxidoreductase (A-specific), EC 1.3.1.9
   13-methyl-trans-tetra-dec-2-enoyl-ACP + H+ + NADH → 13-methyl-tetra-decanoyl-ACP + NAD+  (cytosol)
   Genes: NRS_RS05115

23. 13-methyl-tetra-decanoyl-ACPmalonyl-[acyl-carrier-protein] C-acyltransferase (decarboxylating), EC 2.3.1.41
   13-methyl-tetra-decanoyl-ACP + H+ + Malonyl-[acyl-carrier protein] → 15-methyl-3-oxo-hexa-decanoyl-ACP + acyl carrier protein + CO2  (cytosol)
   Genes: NRS_RS04980 and NRS_RS04975

24. 15-methyl-3-oxo-hexa-decanoyl-ACPNADP+ oxidoreductase, EC 1.1.1.100
   15-methyl-3-oxo-hexa-decanoyl-ACP + H+ + NADPH ⇌ 15-methyl-3-hydroxy-hexa-decanoyl-ACP + NADP+  (cytosol)
   Genes: NRS_RS06310

25. 15-methyl-3-hydroxy-hexa-decanoyl-ACP hydro-lyase, EC 4.2.1.59
   15-methyl-3-hydroxy-hexa-decanoyl-ACP → 15-methyl-trans-hexa-dec-2-enoyl-ACP + H2O  (cytosol)

26. 15-methyl-trans-hexa-dec-2-enoyl-ACPNAD+ oxidoreductase (A-specific), EC 1.3.1.9
   15-methyl-trans-hexa-dec-2-enoyl-ACP + H+ + NADH → 15-methyl-hexa-decanoyl-ACP + NAD+  (cytosol)
   Genes: NRS_RS05115

27. 4-methyl-3-oxo-hexanoyl-ACPmalonyl-[acyl-carrier-protein] C-acyltransferase (decarboxylating), EC 2.3.1.41
   2-methylbutanoyl-ACP,2-methylbutyryl-ACP + H+ + Malonyl-[acyl-carrier protein] → 4-methyl-3-oxo-hexanoyl-ACP + acyl carrier protein + CO2  (cytosol)
   Genes: NRS_RS04975 and NRS_RS04980

28. 4-methyl-3-oxo-hexanoyl-ACPNADP+ oxidoreductase, EC 1.1.1.100
   4-methyl-3-oxo-hexanoyl-ACP + H+ + NADPH ⇌ 4-methyl-3-hydroxy-hexanoyl-ACP + NADP+  (cytosol)
   Genes: NRS_RS06310

29. 4-methyl-3-hydroxy-hexanoyl-ACP hydro-lyase, EC 4.2.1.59
   4-methyl-3-hydroxy-hexanoyl-ACP → 4-methyl-trans-hex-2-enoyl-ACP + H2O  (cytosol)

30. 4-methyl-trans-hex-2-enoyl-ACPNAD+ oxidoreductase (A-specific), EC 1.3.1.9
   4-methyl-trans-hex-2-enoyl-ACP + H+ + NADH → 4-methyl-hexanoyl-ACP + NAD+  (cytosol)
   Genes: NRS_RS05115

31. 4-methyl-hexanoyl-ACPmalonyl-[acyl-carrier-protein] C-acyltransferase (decarboxylating), EC 2.3.1.41
   4-methyl-hexanoyl-ACP + H+ + Malonyl-[acyl-carrier protein] → 6-methyl-3-oxo-octanoyl-ACP + acyl carrier protein + CO2  (cytosol)
   Genes: NRS_RS04980 and NRS_RS04975

32. 6-methyl-3-oxo-octanoyl-ACPNADP+ oxidoreductase, EC 1.1.1.100
   6-methyl-3-oxo-octanoyl-ACP + H+ + NADPH ⇌ 6-methyl-3-hydroxy-octanoyl-ACP + NADP+  (cytosol)
   Genes: NRS_RS06310

33. 6-methyl-3-hydroxy-octanoyl-ACP hydro-lyase, EC 4.2.1.59
   6-methyl-3-hydroxy-octanoyl-ACP → 6-methyl-trans-oct-2-enoyl-ACP + H2O  (cytosol)

34. 6-methyl-trans-oct-2-enoyl-ACPNAD+ oxidoreductase (A-specific), EC 1.3.1.9
   6-methyl-trans-oct-2-enoyl-ACP + H+ + NADH → 6-methyl-octanoyl-ACP + NAD+  (cytosol)
   Genes: NRS_RS05115

35. 6-methyl-octanoyl-ACPmalonyl-[acyl-carrier-protein] C-acyltransferase (decarboxylating), EC 2.3.1.41
   6-methyl-octanoyl-ACP + H+ + Malonyl-[acyl-carrier protein] → 8-methyl-3-oxo-decanoyl-ACP + acyl carrier protein + CO2  (cytosol)
   Genes: NRS_RS04975 and NRS_RS04980

36. 8-methyl-3-oxo-decanoyl-ACPNADP+ oxidoreductase, EC 1.1.1.100
   8-methyl-3-oxo-decanoyl-ACP + H+ + NADPH ⇌ 8-methyl-3-hydroxy-decanoyl-ACP + NADP+  (cytosol)
   Genes: NRS_RS06310

37. 8-methyl-3-hydroxy-decanoyl-ACP hydro-lyase, EC 4.2.1.59
   8-methyl-3-hydroxy-decanoyl-ACP → 8-methyl-trans-dec-2-enoyl-ACP + H2O  (cytosol)

38. 8-methyl-trans-dec-2-enoyl-ACPNAD+ oxidoreductase (A-specific), EC 1.3.1.9
   8-methyl-trans-dec-2-enoyl-ACP + H+ + NADH → 8-methyl-decanoyl-ACP + NAD+  (cytosol)
   Genes: NRS_RS05115

39. 8-methyl-decanoyl-ACPmalonyl-[acyl-carrier-protein] C-acyltransferase (decarboxylating), EC 2.3.1.41
   8-methyl-decanoyl-ACP + H+ + Malonyl-[acyl-carrier protein] → 10-methyl-3-oxo-dodecanoyl-ACP + acyl carrier protein + CO2  (cytosol)
   Genes: NRS_RS04975 and NRS_RS04980

40. 10-methyl-3-oxo-dodecanoyl-ACPNADP+ oxidoreductase, EC 1.1.1.100
   10-methyl-3-oxo-dodecanoyl-ACP + H+ + NADPH ⇌ 10-methyl-3-hydroxy-dodecanoyl-ACP + NADP+  (cytosol)
   Genes: NRS_RS06310

41. 10-methyl-3-hydroxy-dodecanoyl-ACP hydro-lyase, EC 4.2.1.59
   10-methyl-3-hydroxy-dodecanoyl-ACP → 10-methyl-trans-dodec-2-enoyl-ACP + H2O  (cytosol)

42. 10-methyl-trans-dodec-2-enoyl-ACPNAD+ oxidoreductase (A-specific), EC 1.3.1.9
   10-methyl-trans-dodec-2-enoyl-ACP + H+ + NADH → 10-methyl-dodecanoyl-ACP + NAD+  (cytosol)
   Genes: NRS_RS05115

43. 10-methyl-dodecanoyl-ACPmalonyl-[acyl-carrier-protein] C-acyltransferase (decarboxylating), EC 2.3.1.41
   10-methyl-dodecanoyl-ACP + H+ + Malonyl-[acyl-carrier protein] → 12-methyl-3-oxo-tetra-decanoyl-ACP + acyl carrier protein + CO2  (cytosol)
   Genes: NRS_RS04980 and NRS_RS04975

44. 12-methyl-3-oxo-tetra-decanoyl-ACPNADP+ oxidoreductase, EC 1.1.1.100
   12-methyl-3-oxo-tetra-decanoyl-ACP + H+ + NADPH ⇌ 12-methyl-3-hydroxy-tetra-decanoyl-ACP + NADP+  (cytosol)
   Genes: NRS_RS06310

45. 12-methyl-3-hydroxy-tetra-decanoyl-ACP hydro-lyase, EC 4.2.1.59
   12-methyl-3-hydroxy-tetra-decanoyl-ACP → 12-methyl-trans-tetra-dec-2-enoyl-ACP + H2O  (cytosol)

46. 12-methyl-trans-tetra-dec-2-enoyl-ACPNAD+ oxidoreductase (A-specific), EC 1.3.1.9
   12-methyl-trans-tetra-dec-2-enoyl-ACP + H+ + NADH → 12-methyl-tetra-decanoyl-ACP + NAD+  (cytosol)
   Genes: NRS_RS05115

47. 12-methyl-tetra-decanoyl-ACPmalonyl-[acyl-carrier-protein] C-acyltransferase (decarboxylating), EC 2.3.1.41
   12-methyl-tetra-decanoyl-ACP + H+ + Malonyl-[acyl-carrier protein] → 14-methyl-3-oxo-hexa-decanoyl-ACP + acyl carrier protein + CO2  (cytosol)
   Genes: NRS_RS04980 and NRS_RS04975

48. 14-methyl-3-oxo-hexa-decanoyl-ACPNADP+ oxidoreductase, EC 1.1.1.100
   14-methyl-3-oxo-hexa-decanoyl-ACP + H+ + NADPH ⇌ 14-methyl-3-hydroxy-hexa-decanoyl-ACP + NADP+  (cytosol)
   Genes: NRS_RS06310

49. 14-methyl-3-hydroxy-hexa-decanoyl-ACP hydro-lyase, EC 4.2.1.59
   14-methyl-3-hydroxy-hexa-decanoyl-ACP → 14-methyl-trans-hexa-dec-2-enoyl-ACP + H2O  (cytosol)

50. 14-methyl-trans-hexa-dec-2-enoyl-ACPNAD+ oxidoreductase (A-specific), EC 1.3.1.9
   14-methyl-trans-hexa-dec-2-enoyl-ACP + H+ + NADH → 14-methyl-hexa-decanoyl-ACP + NAD+  (cytosol)
   Genes: NRS_RS05115

51. acyl-CoA dehydrogenase (octanoyl-CoA), reversed, EC 1.3.8.7, 1.3.8.8
   H+ + NADH + trans-Oct-2-enoyl-CoA → NAD+ + Octanoyl-CoA (n-C8:0CoA)  (cytosol)
   Genes: NRS_RS12680 or NRS_RS01010

52. acyl-CoA dehydrogenase (decanoyl-CoA), reversed, EC 1.3.8.7, 1.3.8.8
   trans-Dec-2-enoyl-CoA + H+ + NADH → Decanoyl-CoA (n-C10:0CoA) + NAD+  (cytosol)
   Genes: NRS_RS12680 or NRS_RS01010

53. acyl-CoA dehydrogenase (dodecanoyl-CoA), reversed, EC 1.3.8.7, 1.3.8.8
   trans-Dodec-2-enoyl-CoA + H+ + NADH → Dodecanoyl-CoA (n-C12:0CoA) + NAD+  (cytosol)
   Genes: NRS_RS12680 or NRS_RS01010

54. acyl-CoA dehydrogenase (tetradecanoyl-CoA), reversed, EC 1.3.8.7, 1.3.8.8
   H+ + NADH + trans-Tetradec-2-enoyl-CoA → NAD+ + Tetradecanoyl-CoA (n-C14:0CoA)  (cytosol)
   Genes: NRS_RS01010 or NRS_RS12680

55. acyl-CoA dehydrogenase (hexadecanoyl-CoA), irreversible, EC 1.3.8.7, 1.3.8.8
   H+ + trans-Hexadec-2-enoyl-CoA + NADH → NAD+ + Palmitoyl-CoA (n-C16:0CoA)  (cytosol)
   Genes: NRS_RS12680 or NRS_RS01010

56. 10-methyl-trans-undec-2-enoyl-ACPNAD+ oxidoreductase (A-specific), EC 1.3.1.9
   10-methyl-trans-undec-2-enoyl-ACP + H+ + NADH → 10-methyl-undecanoyl-ACP + NAD+  (cytosol)
   Genes: NRS_RS05115

57. 10-methyl-undecanoyl-ACPmalonyl-[acyl-carrier-protein] C-acyltransferase (decarboxylating), EC 2.3.1.41
   10-methyl-undecanoyl-ACP + H+ + Malonyl-[acyl-carrier protein] → 12-methyl-3-oxo-tridecanoyl-ACP + acyl carrier protein + CO2  (cytosol)
   Genes: NRS_RS04980 and NRS_RS04975

58. 12-methyl-3-oxo-tridecanoyl-ACPNADP+ oxidoreductase, EC 1.1.1.100
   12-methyl-3-oxo-tridecanoyl-ACP + H+ + NADPH ⇌ 12-methyl-3-hydroxy-tridecanoyl-ACP + NADP+  (cytosol)
   Genes: NRS_RS06310

59. 12-methyl-trans-tridec-2-enoyl-ACPNAD+ oxidoreductase (A-specific), EC 1.3.1.9
   12-methyl-trans-tridec-2-enoyl-ACP + H+ + NADH → 12-methyl-tridecanoyl-ACP + NAD+  (cytosol)
   Genes: NRS_RS05115

60. 12-methyl-tridecanoyl-ACPmalonyl-[acyl-carrier-protein] C-acyltransferase (decarboxylating), EC 2.3.1.41
   12-methyl-tridecanoyl-ACP + H+ + Malonyl-[acyl-carrier protein] → 14-methyl-3-oxo-pentadecanoyl-ACP + acyl carrier protein + CO2  (cytosol)
   Genes: NRS_RS04980 and NRS_RS04975

61. 14-methyl-3-oxo-pentadecanoyl-ACPNADP+ oxidoreductase, EC 1.1.1.100
   14-methyl-3-oxo-pentadecanoyl-ACP + H+ + NADPH ⇌ 14-methyl-3-hydroxy-pentadecanoyl-ACP + NADP+  (cytosol)
   Genes: NRS_RS06310

62. 14-methyl-trans-pentadec-2-enoyl-ACPNAD+ oxidoreductase (A-specific), EC 1.3.1.9
   14-methyl-trans-pentadec-2-enoyl-ACP + H+ + NADH → 14-methyl-pentadecanoyl-ACP + NAD+  (cytosol)
   Genes: NRS_RS05115

63. 4-methyl-trans-pent-2-enoyl-ACPNAD+ oxidoreductase (A-specific), EC 1.3.1.9
   4-methyl-trans-pent-2-enoyl-ACP + H+ + NADH → 4-methyl-pentanoyl-ACP + NAD+  (cytosol)
   Genes: NRS_RS05115

64. 4-methyl-pentanoyl-ACPmalonyl-[acyl-carrier-protein] C-acyltransferase (decarboxylating), EC 2.3.1.41
   4-methyl-pentanoyl-ACP + H+ + Malonyl-[acyl-carrier protein] → 6-methyl-3-oxo-heptanoyl-ACP + acyl carrier protein + CO2  (cytosol)
   Genes: NRS_RS04980 and NRS_RS04975

65. 6-methyl-3-oxo-heptanoyl-ACPNADP+ oxidoreductase, EC 1.1.1.100
   6-methyl-3-oxo-heptanoyl-ACP + H+ + NADPH ⇌ 6-methyl-3-hydroxy-heptanoyl-ACP + NADP+  (cytosol)
   Genes: NRS_RS06310

66. 6-methyl-trans-hept-2-enoyl-ACPNAD+ oxidoreductase (A-specific), EC 1.3.1.9
   6-methyl-trans-hept-2-enoyl-ACP + H+ + NADH → 6-methyl-heptanoyl-ACP + NAD+  (cytosol)
   Genes: NRS_RS05115

67. 6-methyl-heptanoyl-ACPmalonyl-[acyl-carrier-protein] C-acyltransferase (decarboxylating), EC 2.3.1.41
   6-methyl-heptanoyl-ACP + H+ + Malonyl-[acyl-carrier protein] → 8-methyl-3-oxo-nonanoyl-ACP + acyl carrier protein + CO2  (cytosol)
   Genes: NRS_RS04980 and NRS_RS04975

68. 8-methyl-3-oxo-nonanoyl-ACPNADP+ oxidoreductase, EC 1.1.1.100
   8-methyl-3-oxo-nonanoyl-ACP + H+ + NADPH ⇌ 8-methyl-3-hydroxy-nonanoyl-ACP + NADP+  (cytosol)
   Genes: NRS_RS06310

69. 8-methyl-trans-non-2-enoyl-ACPNAD+ oxidoreductase (A-specific), EC 1.3.1.9
   8-methyl-trans-non-2-enoyl-ACP + H+ + NADH → 8-methyl-nonanoyl-ACP + NAD+  (cytosol)
   Genes: NRS_RS05115

70. 8-methyl-nonanoyl-ACPmalonyl-[acyl-carrier-protein] C-acyltransferase (decarboxylating), EC 2.3.1.41
   8-methyl-nonanoyl-ACP + H+ + Malonyl-[acyl-carrier protein] → 10-methyl-3-oxo-undecanoyl-ACP + acyl carrier protein + CO2  (cytosol)
   Genes: NRS_RS04980 and NRS_RS04975

71. 10-methyl-3-oxo-undecanoyl-ACPNADP+ oxidoreductase, EC 1.1.1.100
   10-methyl-3-oxo-undecanoyl-ACP + H+ + NADPH ⇌ 10-methyl-3-hydroxy-undecanoyl-ACP + NADP+  (cytosol)
   Genes: NRS_RS06310

72. 2-Methylprop-2-enoyl-CoA (2-Methylbut-2-enoyl-CoA), EC 4.2.1.17
   2-methylcrotonoyl-CoA(4-) + H2O ⇌ (2S,3S)-3-hydroxy-2-methylbutanoyl-CoA(4-)  (cytosol)
   Genes: NRS_RS01275

73. 3-hydroxyacyl-CoA dehydrogenase (2-Methylacetoacetyl-CoA), EC 1.1.1.35
   (2S,3S)-3-hydroxy-2-methylbutanoyl-CoA(4-) + NAD+ ⇌ 2-methylacetoacetyl-CoA(4-) + H+ + NADH  (cytosol)
   Genes: (NRS_RS13015 or NRS_RS01275) and NRS_RS01275

74. Fatty-Acid- Coenzyme A Ligase (Tetradecanoate), EC 6.2.1.3
   ATP + CoA + tetradecanoate (n-C14:0) → AMP + Diphosphate + Tetradecanoyl-CoA (n-C14:0CoA)  (cytosol)
   Genes: NRS_RS01285 or NRS_RS03135 or NRS_RS01030

75. C160 Fatty Acid Activation, EC 6.2.1.3
   ATP + CoA + Hexadecanoate (n-C16:0) → AMP + Palmitoyl-CoA (n-C16:0CoA) + Diphosphate  (cytosol)
   Genes: NRS_RS01285 or NRS_RS03135 or NRS_RS01030

76. Fatty-Acid- Coenzyme A Ligase (Hexadecenoate)
   ATP + CoA + Hexadecenoate (n-C16:1) ⇌ AMP + Hexadecenoyl-CoA (n-C16:1CoA) + Diphosphate  (cytosol)
   Genes: NRS_RS01030 or NRS_RS03135 or NRS_RS01285

77. C180 Fatty Acid Activation, EC 6.2.1.3
   ATP + CoA + octadecanoate (n-C18:0) → AMP + Diphosphate + Stearoyl-CoA (n-C18:0CoA)  (cytosol)
   Genes: NRS_RS01030 or NRS_RS01285 or NRS_RS03135

78. C181 Fatty Acid Activation, EC 6.2.1.3
   ATP + CoA + octadecenoate (n-C18:1) → AMP + Octadecenoyl-CoA (n-C18:1CoA) + Diphosphate  (cytosol)
   Genes: NRS_RS03135 or NRS_RS01285 or NRS_RS01030

79. fatty-acid--CoA ligase (ANTEISO15), EC 6.2.1.3
   ATP + CoA + Fatty acid (Anteiso-C15:0) ⇌ fa4coa,Anteiso-C15:0 CoA Anteisopentadecanoyl-CoA + AMP + Diphosphate  (cytosol)
   Genes: NRS_RS01030 or NRS_RS03135 or NRS_RS01285

80. fatty-acid--CoA ligase (ANTEISO17), EC 6.2.1.3
   ATP + CoA + Fatty acid (Anteiso-C17:0) ⇌ fa12coa,Anteiso-C17:0 CoA Anteisoheptadecanoyl-CoA + AMP + Diphosphate  (cytosol)
   Genes: NRS_RS01030 or NRS_RS01285 or NRS_RS03135

81. fatty-acid--CoA ligase (ISO14), EC 6.2.1.3
   ATP + CoA + Fatty acid (Iso-C14:0) ⇌ AMP + fa1coa,Iso-C14:0 CoA Isotetradecanoyl-CoA + Diphosphate  (cytosol)
   Genes: NRS_RS01030 or NRS_RS01285 or NRS_RS03135

82. fatty-acid--CoA ligase (ISO15), EC 6.2.1.3
   ATP + CoA + Fatty acid (Iso-C15:0) ⇌ AMP + fa3coa,Iso-C15:0 CoA Isopentadecanoyl-CoA + Diphosphate  (cytosol)
   Genes: NRS_RS01030 or NRS_RS01285 or NRS_RS03135

83. fatty-acid--CoA ligase (ISO16), EC 6.2.1.3
   ATP + CoA + Fatty acid (iso-C16:0) ⇌ AMP + fa6coa,Iso-C16:0 CoA Isohexadecanoyl-CoA + Diphosphate  (cytosol)
   Genes: NRS_RS01285 or NRS_RS03135 or NRS_RS01030

84. fatty-acid--CoA ligase (ISO17), EC 6.2.1.3
   ATP + CoA + Fatty acid (Iso-C17:0) ⇌ AMP + fa11coa, Iso-C17:0 CoA Isoheptadecanoyl-CoA + Diphosphate  (cytosol)
   Genes: NRS_RS01285 or NRS_RS03135 or NRS_RS01030

85. 3-hydroxyacyl-CoA dehydrogenase (acetoacetyl-CoA), EC 1.1.1.35
   Acetoacetyl-CoA + H+ + NADH ⇌ (S)-3-hydroxybutanoyl-CoA(4-) + NAD+  (cytosol)
   Genes: NRS_RS01275 and (NRS_RS13015 or NRS_RS01275)

86. 3-hydroxyacyl-CoA dehydrogenase (3-oxohexanoyl-CoA), EC 1.1.1.35
   3-Oxohexanoyl-CoA + H+ + NADH ⇌ (S)-3-Hydroxyhexanoyl-CoA + NAD+  (cytosol)
   Genes: (NRS_RS01275 or NRS_RS13015) and NRS_RS01275

87. 3-hydroxyacyl-CoA dehydrogenase (3-oxooctanoyl-CoA), EC 1.1.1.35
   3-Oxooctanoyl-CoA + H+ + NADH ⇌ (S)-3-Hydroxyoctanoyl-CoA + NAD+  (cytosol)
   Genes: (NRS_RS01275 or NRS_RS13015) and NRS_RS01275

88. 3-hydroxyacyl-CoA dehydrogenase (3-oxodecanoyl-CoA), EC 1.1.1.35
   3-Oxodecanoyl-CoA + H+ + NADH ⇌ (S)-3-Hydroxydecanoyl-CoA + NAD+  (cytosol)
   Genes: (NRS_RS01275 or NRS_RS13015) and NRS_RS01275

89. 3-hydroxyacyl-CoA dehydrogenase (3-oxododecanoyl-CoA), EC 1.1.1.35
   3-Oxododecanoyl-CoA + H+ + NADH ⇌ (S)-3-Hydroxydodecanoyl-CoA + NAD+  (cytosol)
   Genes: (NRS_RS01275 or NRS_RS13015) and NRS_RS01275

90. 3-hydroxyacyl-CoA dehydrogenase (3-oxotetradecanoyl-CoA), EC 1.1.1.35
   3-Oxotetradecanoyl-CoA + H+ + NADH ⇌ (S)-3-Hydroxytetradecanoyl-CoA + NAD+  (cytosol)
   Genes: (NRS_RS01275 or NRS_RS13015) and NRS_RS01275

91. 3-hydroxyacyl-CoA dehydrogenase (3-oxohexadecanoyl-CoA), EC 1.1.1.35
   3-oxopalmitoyl-CoA(4-) + H+ + NADH ⇌ (S)-3-Hydroxyhexadecanoyl-CoA + NAD+  (cytosol)
   Genes: (NRS_RS13015 or NRS_RS01275) and NRS_RS01275

92. 3-hydroxyadipyl-CoA dehydrogenase (NADH), EC 1.1.1.35
   (3S)-3-Hydroxyadipyl-CoA + NAD+ → H+ + NADH + 3-Oxoadipyl-CoA  (cytosol)
   Genes: NRS_RS01275 and (NRS_RS01275 or NRS_RS13015)

93. beta-ketoacyl-ACP synthase, EC 2.3.1.41
   Acetyl-ACP + H+ + Malonyl-[acyl-carrier protein] → acyl carrier protein + Acetoacetyl-ACP + CO2  (cytosol)
   Genes: NRS_RS04980 and NRS_RS04975

94. 3-oxoacyl-[acyl-carrier-protein] reductase (n-C4:0), EC 1.1.1.100
   Acetoacetyl-ACP + H+ + NADPH ⇌ (3R)-3-Hydroxyacyl-[acyl-carrier protein] + NADP+  (cytosol)
   Genes: NRS_RS06310

95. 3-hydroxyacyl-[acyl-carrier-protein] dehydratase (n-C4:0), EC 4.2.1.59
   (3R)-3-Hydroxyacyl-[acyl-carrier protein] → But-2-enoyl-[acyl-carrier protein] + H2O  (cytosol)

96. enoyl-[acyl-carrier-protein] reductase (NADH) (n-C4:0), EC 1.3.1.9
   But-2-enoyl-[acyl-carrier protein] + H+ + NADH → Butyryl-ACP (n-C4:0ACP) + NAD+  (cytosol)
   Genes: NRS_RS05115

97. 3-oxoacyl-[acyl-carrier-protein] synthase (n-C6:0), EC 2.3.1.41
   Butyryl-ACP (n-C4:0ACP) + H+ + Malonyl-[acyl-carrier protein] → 3-Oxohexanoyl-[acyl-carrier protein] + acyl carrier protein + CO2  (cytosol)
   Genes: NRS_RS04980 and NRS_RS04975

98. 3-oxoacyl-[acyl-carrier-protein] reductase (n-C6:0), EC 1.1.1.100
   3-Oxohexanoyl-[acyl-carrier protein] + H+ + NADPH ⇌ (R)-3-Hydroxyhexanoyl-[acyl-carrier protein] + NADP+  (cytosol)
   Genes: NRS_RS06310

99. 3-hydroxyacyl-[acyl-carrier-protein] dehydratase (n-C6:0), EC 4.2.1.59
   (R)-3-Hydroxyhexanoyl-[acyl-carrier protein] → H2O + trans-Hex-2-enoyl-[acyl-carrier protein]  (cytosol)

100. enoyl-[acyl-carrier-protein] reductase (NADH) (n-C6:0), EC 1.3.1.9
   H+ + NADH + trans-Hex-2-enoyl-[acyl-carrier protein] → Hexanoyl-ACP (n-C6:0ACP) + NAD+  (cytosol)
   Genes: NRS_RS05115

101. 3-oxoacyl-[acyl-carrier-protein] synthase (n-C8:0), EC 2.3.1.41
   H+ + Hexanoyl-ACP (n-C6:0ACP) + Malonyl-[acyl-carrier protein] → 3-Oxooctanoyl-[acyl-carrier protein] + acyl carrier protein + CO2  (cytosol)
   Genes: NRS_RS04980 and NRS_RS04975

102. 3-oxoacyl-[acyl-carrier-protein] reductase (n-C8:0), EC 1.1.1.100
   3-Oxooctanoyl-[acyl-carrier protein] + H+ + NADPH ⇌ (R)-3-Hydroxyoctanoyl-[acyl-carrier protein] + NADP+  (cytosol)
   Genes: NRS_RS06310

103. 3-hydroxyacyl-[acyl-carrier-protein] dehydratase (n-C8:0), EC 4.2.1.59
   (R)-3-Hydroxyoctanoyl-[acyl-carrier protein] → H2O + trans-Oct-2-enoyl-[acyl-carrier protein]  (cytosol)

104. enoyl-[acyl-carrier-protein] reductase (NADH) (n-C8:0), EC 1.3.1.9
   H+ + NADH + trans-Oct-2-enoyl-[acyl-carrier protein] → NAD+ + Octanoyl-ACP (n-C8:0ACP)  (cytosol)
   Genes: NRS_RS05115

105. 3-oxoacyl-[acyl-carrier-protein] synthase (n-C10:0), EC 2.3.1.41
   H+ + Malonyl-[acyl-carrier protein] + Octanoyl-ACP (n-C8:0ACP) → 3-Oxodecanoyl-[acyl-carrier protein] + acyl carrier protein + CO2  (cytosol)
   Genes: NRS_RS04975 and NRS_RS04980

106. 3-oxoacyl-[acyl-carrier-protein] reductase (n-C10:0), EC 1.1.1.100
   3-Oxodecanoyl-[acyl-carrier protein] + H+ + NADPH ⇌ (R)-3-Hydroxydecanoyl-[acyl-carrier protein] + NADP+  (cytosol)
   Genes: NRS_RS06310

107. 3-hydroxyacyl-[acyl-carrier-protein] dehydratase (n-C10:0), EC 4.2.1.59
   (R)-3-Hydroxydecanoyl-[acyl-carrier protein] → H2O + trans-Dec-2-enoyl-[acyl-carrier protein]  (cytosol)

108. enoyl-[acyl-carrier-protein] reductase (NADH) (n-C10:0), EC 1.3.1.9
   H+ + NADH + trans-Dec-2-enoyl-[acyl-carrier protein] → Decanoyl-ACP (n-C10:0ACP) + NAD+  (cytosol)
   Genes: NRS_RS05115

109. 3-oxoacyl-[acyl-carrier-protein] synthase (n-C12:0), EC 2.3.1.41
   Decanoyl-ACP (n-C10:0ACP) + H+ + Malonyl-[acyl-carrier protein] → 3-Oxododecanoyl-[acyl-carrier protein] + acyl carrier protein + CO2  (cytosol)
   Genes: NRS_RS04975 and NRS_RS04980

110. 3-oxoacyl-[acyl-carrier-protein] reductase (n-C12:0), EC 1.1.1.100
   3-Oxododecanoyl-[acyl-carrier protein] + H+ + NADPH ⇌ (R)-3-Hydroxydodecanoyl-[acyl-carrier protein] + NADP+  (cytosol)
   Genes: NRS_RS06310

111. 3-hydroxyacyl-[acyl-carrier-protein] dehydratase (n-C12:0), EC 4.2.1.59
   (R)-3-Hydroxydodecanoyl-[acyl-carrier protein] → H2O + trans-Dodec-2-enoyl-[acyl-carrier protein]  (cytosol)

112. enoyl-[acyl-carrier-protein] reductase (NADH) (n-C12:0), EC 1.3.1.9
   H+ + NADH + trans-Dodec-2-enoyl-[acyl-carrier protein] → Dodecanoyl-ACP (n-C12:0ACP) + NAD+  (cytosol)
   Genes: NRS_RS05115

113. 3-oxoacyl-[acyl-carrier-protein] synthase (n-C14:0), EC 2.3.1.41
   Dodecanoyl-ACP (n-C12:0ACP) + H+ + Malonyl-[acyl-carrier protein] → 3-Oxotetradecanoyl-[acyl-carrier protein] + acyl carrier protein + CO2  (cytosol)
   Genes: NRS_RS04975 and NRS_RS04980

114. 3-oxoacyl-[acyl-carrier-protein] reductase (n-C14:0), EC 1.1.1.100
   3-Oxotetradecanoyl-[acyl-carrier protein] + H+ + NADPH ⇌ (R)-3-Hydroxytetradecanoyl-[acyl-carrier protein] + NADP+  (cytosol)
   Genes: NRS_RS06310

115. 3-hydroxyacyl-[acyl-carrier-protein] dehydratase (n-C14:0), EC 4.2.1.59
   (R)-3-Hydroxytetradecanoyl-[acyl-carrier protein] → H2O + trans-Tetradec-2-enoyl-[acyl-carrier protein]  (cytosol)

116. enoyl-[acyl-carrier-protein] reductase (NADH) (n-C14:0), EC 1.3.1.9
   H+ + NADH + trans-Tetradec-2-enoyl-[acyl-carrier protein] → Myristoyl-ACP (n-C14:0ACP) + NAD+  (cytosol)
   Genes: NRS_RS05115

117. 3-oxoacyl-[acyl-carrier-protein] synthase (n-C16:0), EC 2.3.1.41
   H+ + Malonyl-[acyl-carrier protein] + Myristoyl-ACP (n-C14:0ACP) → 3-Oxohexadecanoyl-[acyl-carrier protein] + acyl carrier protein + CO2  (cytosol)
   Genes: NRS_RS04980 and NRS_RS04975

118. 3-oxoacyl-[acyl-carrier-protein] reductase (n-C16:0), EC 1.1.1.100
   3-Oxohexadecanoyl-[acyl-carrier protein] + H+ + NADPH ⇌ R-3-hydroxypalmitoyl-[acyl-carrier protein] + NADP+  (cytosol)
   Genes: NRS_RS06310

119. 3-hydroxyacyl-[acyl-carrier-protein] dehydratase (n-C16:0), EC 4.2.1.59
   R-3-hydroxypalmitoyl-[acyl-carrier protein] → H2O + trans-Hexadec-2-enoyl-[acyl-carrier protein]  (cytosol)

120. enoyl-[acyl-carrier-protein] reductase (NADH) (n-C16:0), EC 1.3.1.9
   H+ + NADH + trans-Hexadec-2-enoyl-[acyl-carrier protein] → NAD+ + Palmitoyl-ACP (n-C16:0ACP)  (cytosol)
   Genes: NRS_RS05115

121. 3-oxoacyl-[acyl-carrier-protein] synthase (n-C18:0), EC 2.3.1.41
   H+ + Malonyl-[acyl-carrier protein] + Palmitoyl-ACP (n-C16:0ACP) → 3-Oxooctadecanoyl-[acyl-carrier protein] + acyl carrier protein + CO2  (cytosol)
   Genes: NRS_RS04980 and NRS_RS04975

122. 3-oxoacyl-[acyl-carrier-protein] reductase (n-C18:0), EC 1.1.1.100
   3-Oxooctadecanoyl-[acyl-carrier protein] + H+ + NADPH ⇌ (R)-3-Hydroxyoctadecanoyl-[acyl-carrier protein] + NADP+  (cytosol)
   Genes: NRS_RS06310

123. 3-hydroxyacyl-[acyl-carrier-protein] dehydratase (n-C18:0), EC 4.2.1.59
   (R)-3-Hydroxyoctadecanoyl-[acyl-carrier protein] → H2O + trans-octadec-2-enoyl-[acyl-carrier protein]  (cytosol)

124. enoyl-[acyl-carrier-protein] reductase (NADH) (n-C18:0), EC 1.3.1.9
   H+ + NADH + trans-octadec-2-enoyl-[acyl-carrier protein] → NAD+ + Octadecanoyl-ACP (n-C18:0ACP)  (cytosol)
   Genes: NRS_RS05115